# Cardiolipin Biosynthesis CL(20:3(11Z,14Z,17Z)/16:1(9Z)/20:3(11Z,14Z,17Z)/16:1(9Z)) (SMP0236298)

Organism: Homo sapiens
Category: Metabolite Pathway / Metabolic

## Description
Cardiolipin (CL) is an important component of the inner mitochondrial membrane where it constitutes about 20% of the total lipid composition. It is essential for the optimal function of numerous enzymes that are involved in mitochondrial energy metabolism (Wikipedia). Cardiolipin biosynthesis occurs mainly in the mitochondria, but there also exists an alternative synthesis route for CDP-diacylglycerol that takes place in the endoplasmic reticulum. This second route may supplement this pathway. All membrane-localized enzymes are coloured dark green in the image. First, dihydroxyacetone phosphate (or glycerone phosphate) from glycolysis is used by the cytosolic enzyme glycerol-3-phosphate dehydrogenase [NAD(+)] to synthesize sn-glycerol 3-phosphate. Second, the mitochondrial outer membrane enzyme glycerol-3-phosphate acyltransferase esterifies an acyl-group to the sn-1 position of sn-glycerol 3-phosphate to form 1-acyl-sn-glycerol 3-phosphate (lysophosphatidic acid or LPA). Third, the enzyme 1-acyl-sn-glycerol-3-phosphate acyltransferase converts LPA into phosphatidic acid (PA or 1,2-diacyl-sn-glycerol 3-phosphate) by esterifying an acyl-group to the sn-2 position of the glycerol backbone. PA is then transferred to the inner mitochondrial membrane to continue cardiolipin synthesis. Fourth, magnesium-dependent phosphatidate cytidylyltransferase catalyzes the conversion of PA into CDP-diacylglycerol. Fifth, CDP-diacylglycerol--glycerol-3-phosphate 3-phosphatidyltransferase synthesizes phosphatidylglycerophosphate (PGP). Sixth, phosphatidylglycerophosphatase and protein-tyrosine phosphatase dephosphorylates PGP to form phosphatidylglycerol (PG). Last, cardiolipin synthase catalyzes the synthesis of cardiolipin by transferring a phosphatidyl group from a second CDP-diacylglycerol to PG. It requires a divalent metal cation cofactor.

## Reactions among these elements
1. Dihydroxyacetone phosphate + NADH => Glycerol 3-phosphate + NAD; catalyst: Glycerol-3-phosphate dehydrogenase [NAD(+)], cytoplasmic (GPD1)

## Proteins
Glycerol-3-phosphate dehydrogenase [NAD(+)], cytoplasmic (GPD1, P21695); 1-Acyl-sn-glycerol-3-phosphate acyltransferase epsilon (AGPAT5, Q9NUQ2); Phosphatidate cytidylyltransferase 2 (CDS2, O95674); CDP-diacylglycerol--glycerol-3-phosphate 3-phosphatidyltransferase, mitochondrial (PGS1, Q32NB8); Phosphatidylglycerophosphatase and protein-tyrosine phosphatase 1 (PTPMT1, Q8WUK0); Cardiolipin synthase (CRLS1, Q9UJA2); Glycerol-3-phosphate acyltransferase

## Genes in the diagram
GPAM

## Metabolites
Coenzyme A; Cytidine monophosphate; Cytidine triphosphate; Dihydroxyacetone phosphate; Eicosatrienoyl-CoA; Glycerol 3-phosphate; Hydrogen Ion; NAD; NADH; Palmitoleyl-CoA; PG(16:0/16:0); Phosphate; Pyrophosphate; Water

## References
PMID 16678169, PMID 21173190, PMID 22409430, PMID 16460752, PMID 24549054, PMID 7772607, PMID 14702039, PMID 17974005